Organism: Mus musculus
Category: Metabolic

## Summary
A triglyceride (TG, triacylglycerol, TAG, or triacylglyceride) is an ester derived from glycerol and three fatty acids. Triglycerides are the main constituents of body fat in humans and other animals, as well as vegetable fat. They are also present in the blood to enable the bidirectional transference of adipose fat and blood glucose from the liver, and are a major component of human skin oils (Wikipedia). De novo biosynthesis of triglycerides is also known as the phosphatidic acid pathway, and it is mainly associated with the liver and adipose tissue. All membrane-localized enzymes are coloured dark green in the image. First, dihydroxyacetone phosphate (or glycerone phosphate) from glycolysis is used by the cytosolic enzyme glycerol-3-phosphate dehydrogenase [NAD(+)] to synthesize sn-glycerol 3-phosphate. Second, the mitochondrial outer membrane enzyme glycerol-3-phosphate acyltransferase esterifies an acyl-group to the sn-1 position of sn-glycerol 3-phosphate to form 1-acyl-sn-glycerol 3-phosphate (lysophosphatidic acid or LPA). The next three steps are localized to the endoplasmic reticulum membrane. The enzyme 1-acyl-sn-glycerol-3-phosphate acyltransferase converts LPA into phosphatidic acid (1,2-diacyl-sn-glycerol 3-phosphate) by esterifying an acyl-group to the sn-2 position of the glycerol backbone. Next, magnesium-dependent phosphatidate phosphatase catalyzes the conversion of phosphatidic acid into diacylglycerol. Last, the enzyme diacylglycerol O-acyltransferase synthesizes triacylglycerol from diacylglycerol and a fatty acyl-CoA.

## Steps
1. NADH + Dihydroxyacetone phosphate + Hydrogen Ion => NAD + Glycerol 3-phosphate; catalysed by Glycerol-3-phosphate dehydrogenase [NAD(+)], cytoplasmic (Gpd1)
2. Gondoyl-CoA + Glycerol 3-phosphate => Coenzyme A + LPA(20:1(11Z)/0:0); catalysed by Glycerol-3-phosphate acyltransferase 1, mitochondrial (Gpam)
3. Transport: LPA(20:1(11Z)/0:0) [Mitochondrial Outer Membrane] => LPA(20:1(11Z)/0:0) [Endoplasmic Reticulum Membrane]
4. LPA(20:1(11Z)/0:0) + Meadoyl-CoA => Coenzyme A + PA(20:1(11Z)/20:3(5Z,8Z,11Z)); catalysed by 1-acyl-sn-glycerol-3-phosphate acyltransferase beta (Agpat2)
5. Water + PA(20:1(11Z)/20:3(5Z,8Z,11Z)) => DG(20:1(11Z)/20:3(5Z,8Z,11Z)/0:0) + Phosphate; catalysed by Phosphatidate phosphatase LPIN1 (Lpin1)
6. Osbondoyl-CoA + DG(20:1(11Z)/20:3(5Z,8Z,11Z)/0:0) => Coenzyme A + TG(20:1(11Z)/20:3(5Z,8Z,11Z)/22:5(4Z,7Z,10Z,13Z,16Z)); catalysed by Diacylglycerol O-acyltransferase 1 (Dgat1)

## Linked pathways
Glycolysis via Dihydroxyacetone phosphate

## Proteins
Diacylglycerol O-acyltransferase 1 (Dgat1, Q9Z2A7); Glycerol-3-phosphate acyltransferase 1, mitochondrial (Gpam, Q61586); Phosphatidate phosphatase LPIN1 (Lpin1, Q91ZP3); 1-acyl-sn-glycerol-3-phosphate acyltransferase beta (Agpat2, Q8K3K7); Glycerol-3-phosphate dehydrogenase [NAD(+)], cytoplasmic (Gpd1, P13707)

## Metabolites
Coenzyme A; DG(20:1(11Z)/20:3(5Z,8Z,11Z)/0:0); Dihydroxyacetone phosphate; Glycerol 3-phosphate; Gondoyl-CoA; Hydrogen Ion; LPA(20:1(11Z)/0:0); Meadoyl-CoA; NAD; NADH; Osbondoyl-CoA; PA(20:1(11Z)/20:3(5Z,8Z,11Z)); Phosphate; TG(20:1(11Z)/20:3(5Z,8Z,11Z)/22:5(4Z,7Z,10Z,13Z,16Z)); Water

Pathway: De Novo Triacylglycerol Biosynthesis TG(20:1(11Z)/20:3(5Z,8Z,11Z)/22:5(4Z,7Z,10Z,13Z,16Z)) (SMP0067628, PW068638)